A KEGG organism pathway
Organism: Roseibium porphyridii (Prokaryotes > Bacteria > Alphaproteobacteria > Roseibium) (part 4 of 9)
The steps and any description are KEGG's general ones. This genome's genes are matched to them by orthology.

Reaction sequence 59 (genes listed for only part of it)
3. 2,5-Diaminopyrimidine nucleoside triphosphate <=> 2,5-Diamino-6-(5'-triphosphoryl-3',4'-trihydroxy-2'-oxopentyl)-amino-4-oxopyrimidine (R05048, EC 3.5.4.16). Catalysed by GTP cyclohydrolase IA: folE.
4. 2,5-Diamino-6-(5'-triphosphoryl-3',4'-trihydroxy-2'-oxopentyl)-amino-4-oxopyrimidine <=> 7,8-Dihydroneopterin 3'-triphosphate. 7,8-Dihydroneopterin 3'-triphosphate + H2O <=> 2,5-Diamino-6-(5'-triphosphoryl-3',4'-trihydroxy-2'-oxopentyl)-amino-4-oxopyrimidine (R04639, EC 3.5.4.16). Catalysed by GTP cyclohydrolase IA: folE.
5. 7,8-Dihydroneopterin 3'-triphosphate <=> Dihydroneopterin phosphate. Reaction R04638. No gene is listed for this step.
6. Dihydroneopterin phosphate <=> 7,8-Dihydroneopterin. Reaction R04621. No gene is listed for this step.
7. 7,8-Dihydroneopterin <=> 6-(Hydroxymethyl)-7,8-dihydropterin. 7,8-Dihydroneopterin <=> Glycolaldehyde + 6-(Hydroxymethyl)-7,8-dihydropterin (R03504, EC 4.1.2.25). Catalysed by 7,8-dihydroneopterin aldolase/epimerase/oxygenase: K1718_27225.
8. 6-(Hydroxymethyl)-7,8-dihydropterin <=> 6-Hydroxymethyl-7,8-dihydropterin diphosphate. ATP + 6-(Hydroxymethyl)-7,8-dihydropterin <=> AMP + 6-Hydroxymethyl-7,8-dihydropterin diphosphate (R03503, EC 2.7.6.3). Catalysed by 2-amino-4-hydroxy-6-hydroxymethyldihydropteridine diphosphokinase: folK (K1718_03690).
9. From the product of step 7: 6-(Hydroxymethyl)-7,8-dihydropterin <=> Dihydropteroate. 6-(Hydroxymethyl)-7,8-dihydropterin + 4-Aminobenzoate <=> Dihydropteroate + H2O (R03066, EC 2.5.1.15). Catalysed by dihydropteroate synthase: folP (K1718_03685), K1718_27230.
10. From the product of step 8: 6-Hydroxymethyl-7,8-dihydropterin diphosphate <=> Dihydropteroate. 6-Hydroxymethyl-7,8-dihydropterin diphosphate + 4-Aminobenzoate <=> Diphosphate + Dihydropteroate (R03067, EC 2.5.1.15). Catalysed by dihydropteroate synthase: folP, K1718_27230.
11. Dihydropteroate <=> Dihydrofolate. ATP + Dihydropteroate + L-Glutamate <=> ADP + Orthophosphate + Dihydrofolate (R02237, EC 6.3.2.12, 6.3.2.17). Catalysed by dihydrofolate synthase / folylpolyglutamate synthase: K1718_01410.
12. Dihydrofolate <=> Tetrahydrofolate. Tetrahydrofolate + NAD+ <=> Dihydrofolate + NADH + H+ (R00936, EC 1.5.1.3). Catalysed by dihydrofolate reductase: K1718_10040. Alternatively: Tetrahydrofolate + NADP+ <=> Dihydrofolate + NADPH + H+ (R00939, EC 1.5.1.3). Catalysed by dihydrofolate reductase: K1718_10040.

Reaction sequence 60 (genes listed for only part of it)
1. beta-D-Glucose 6-phosphate <=> D-Glucono-1,5-lactone 6-phosphate. beta-D-Glucose 6-phosphate + NADP+ <=> D-Glucono-1,5-lactone 6-phosphate + NADPH + H+ (R02736, EC 1.1.1.363, 1.1.1.49). Catalysed by glucose-6-phosphate 1-dehydrogenase: zwf (K1718_10745). Alternatively: beta-D-Glucose 6-phosphate + NAD+ <=> D-Glucono-1,5-lactone 6-phosphate + NADH + H+ (R10907, EC 1.1.1.363). Catalysed by glucose-6-phosphate 1-dehydrogenase: zwf.
2. D-Glucono-1,5-lactone 6-phosphate <=> 6-Phospho-D-gluconate. Reaction R02035. No gene is listed for this step.
3. 6-Phospho-D-gluconate <=> D-Ribulose 5-phosphate. 6-Phospho-D-gluconate + NADP+ <=> D-Ribulose 5-phosphate + CO2 + NADPH + H+ (R01528, EC 1.1.1.44). Catalysed by 6-phosphogluconate dehydrogenase: gndA (K1718_05630). Alternatively: 6-Phospho-D-gluconate + NAD+ <=> D-Ribulose 5-phosphate + CO2 + NADH + H+ (R10221, EC 1.1.1.343). Catalysed by 6-phosphogluconate dehydrogenase: gndA.
4. D-Ribulose 5-phosphate <=> D-Xylulose 5-phosphate. Reaction R01529 (rpe), as in step 4 of reaction sequence 21.
5. From the product of step 3: D-Ribulose 5-phosphate <=> D-Ribose 5-phosphate. Reaction R01056 (rpiA), as in step 5 of reaction sequence 21.
6. D-Ribose 5-phosphate + D-Xylulose 5-phosphate <=> Sedoheptulose 7-phosphate + D-Glyceraldehyde 3-phosphate. Reaction R01641 (tkt, K1718_07950, K1718_07955), as in step 3 of reaction sequence 21.
7. Sedoheptulose 7-phosphate + D-Glyceraldehyde 3-phosphate <=> D-Erythrose 4-phosphate + D-Fructose 6-phosphate. Reaction R08575 (fsa), as in step 2 of reaction sequence 21.
8. D-Erythrose 4-phosphate + D-Xylulose 5-phosphate <=> D-Fructose 6-phosphate + D-Glyceraldehyde 3-phosphate. Reaction R01067 (tkt, K1718_07950, K1718_07955), as in step 1 of reaction sequence 21.
9. D-Fructose 6-phosphate <=> alpha-D-Glucose 6-phosphate. alpha-D-Glucose 6-phosphate <=> D-Fructose 6-phosphate (R13199, EC 5.3.1.9). Catalysed by glucose-6-phosphate isomerase: pgi (K1718_10725).
10. alpha-D-Glucose 6-phosphate <=> beta-D-Glucose 6-phosphate (R02739, EC 5.3.1.9). Catalysed by glucose-6-phosphate isomerase: pgi.

Reaction sequence 61 (genes listed for only part of it)
1. L-Glutamate <=> L-Glutamyl-tRNA(Glu). tRNA(Glu) + L-Glutamate + ATP <=> L-Glutamyl-tRNA(Glu) + Diphosphate + AMP (R05578, EC 6.1.1.17). Catalysed by glutamyl-tRNA synthetase: gltX (K1718_14590), gltX (K1718_18205).
2. L-Glutamyl-tRNA(Glu) <=> (S)-4-Amino-5-oxopentanoate. Reaction R04109. No gene is listed for this step.
3. (S)-4-Amino-5-oxopentanoate <=> 5-Aminolevulinate. 5-Aminolevulinate <=> (S)-4-Amino-5-oxopentanoate (R02272, EC 5.4.3.8). Catalysed by glutamate-1-semialdehyde 2,1-aminomutase: K1718_06490.
4. 5-Aminolevulinate <=> Porphobilinogen. 2 5-Aminolevulinate <=> Porphobilinogen + 2 H2O (R00036, EC 4.2.1.24). Catalysed by porphobilinogen synthase: hemB (K1718_18805).
5. Porphobilinogen <=> Hydroxymethylbilane. 4 Porphobilinogen + H2O <=> Hydroxymethylbilane + 4 Ammonia (R00084, EC 2.5.1.61). Catalysed by hydroxymethylbilane synthase: hemC (K1718_04035).
6. Hydroxymethylbilane <=> Uroporphyrinogen III. Hydroxymethylbilane <=> Uroporphyrinogen III + H2O (R03165, EC 4.2.1.75). Catalysed by uroporphyrinogen-III synthase: K1718_04040.
7. Uroporphyrinogen III <=> Coproporphyrinogen III. Uroporphyrinogen III <=> Coproporphyrinogen III + 4 CO2 (R03197, EC 4.1.1.37). Catalysed by uroporphyrinogen decarboxylase: hemE (K1718_02025).
8. Coproporphyrinogen III <=> Protoporphyrinogen IX. Coproporphyrinogen III + Oxygen <=> Protoporphyrinogen IX + 2 CO2 + 2 H2O (R03220, EC 1.3.3.3). Catalysed by coproporphyrinogen III oxidase: hemF (K1718_08440). Alternatively: Coproporphyrinogen III + 2 S-Adenosyl-L-methionine <=> Protoporphyrinogen IX + 2 CO2 + 2 L-Methionine + 2 5'-Deoxyadenosine (R06895, EC 1.3.98.3). Catalysed by oxygen-independent coproporphyrinogen III oxidase: hemN (K1718_21385).
9. Protoporphyrinogen IX <=> Protoporphyrin. Protoporphyrinogen IX + 3 Acceptor <=> Protoporphyrin + 3 Reduced acceptor (R12605, EC 1.3.99.-). Catalysed by protoporphyrinogen IX oxidase: hemJ (K1718_02030).
10. Protoporphyrin <=> Heme. Protoporphyrin + Fe2+ <=> Heme + 2 H+ (R00310, EC 4.98.1.1). Catalysed by protoporphyrin/coproporphyrin ferrochelatase: hemH (K1718_04810).

Reaction sequence 62 (genes listed for only part of it)
1. UDP-N-acetyl-alpha-D-glucosamine <=> UDP-3-O-(3-hydroxytetradecanoyl)-N-acetylglucosamine. (3R)-3-Hydroxytetradecanoyl-[acyl-carrier protein] + UDP-N-acetyl-alpha-D-glucosamine <=> Acyl-carrier protein + UDP-3-O-(3-hydroxytetradecanoyl)-N-acetylglucosamine (R04567, EC 2.3.1.129). Catalysed by UDP-N-acetylglucosamine acyltransferase: lpxA (K1718_14565).
2. UDP-3-O-(3-hydroxytetradecanoyl)-N-acetylglucosamine <=> UDP-3-O-(3-hydroxytetradecanoyl)-D-glucosamine. UDP-3-O-(3-hydroxytetradecanoyl)-N-acetylglucosamine + H2O <=> UDP-3-O-(3-hydroxytetradecanoyl)-D-glucosamine + Acetate (R04587, EC 3.5.1.108). Catalysed by UDP-3-O-[3-hydroxymyristoyl] N-acetylglucosamine deacetylase: lpxC (K1718_09915).
3. UDP-3-O-(3-hydroxytetradecanoyl)-D-glucosamine <=> UDP-2,3-bis(3-hydroxytetradecanoyl)glucosamine. UDP-3-O-(3-hydroxytetradecanoyl)-D-glucosamine + (3R)-3-Hydroxytetradecanoyl-[acyl-carrier protein] <=> UDP-2,3-bis(3-hydroxytetradecanoyl)glucosamine + Acyl-carrier protein (R04550, EC 2.3.1.191). Catalysed by UDP-3-O-[3-hydroxymyristoyl] glucosamine N-acyltransferase: lpxD (K1718_14555).
4. UDP-2,3-bis(3-hydroxytetradecanoyl)glucosamine <=> Lipid X. UDP-2,3-bis(3-hydroxytetradecanoyl)glucosamine + H2O <=> UMP + Lipid X (R04549, EC 3.6.1.54). Catalysed by UDP-2,3-diacylglucosamine hydrolase: lpxI (K1718_14570).
5. UDP-2,3-bis(3-hydroxytetradecanoyl)glucosamine + Lipid X <=> Lipid A disaccharide. UDP-2,3-bis(3-hydroxytetradecanoyl)glucosamine + Lipid X <=> UDP + Lipid A disaccharide (R04606, EC 2.4.1.182). Catalysed by lipid-A-disaccharide synthase: lpxB (K1718_14575).
6. Lipid A disaccharide <=> 2,3,2'3'-Tetrakis(3-hydroxytetradecanoyl)-D-glucosaminyl-1,6-beta-D-glucosamine 1,4'-bisphosphate. ATP + Lipid A disaccharide <=> ADP + 2,3,2'3'-Tetrakis(3-hydroxytetradecanoyl)-D-glucosaminyl-1,6-beta-D-glucosamine 1,4'-bisphosphate (R04657, EC 2.7.1.130). Catalysed by tetraacyldisaccharide 4'-kinase: lpxK (K1718_22820).
7. 2,3,2'3'-Tetrakis(3-hydroxytetradecanoyl)-D-glucosaminyl-1,6-beta-D-glucosamine 1,4'-bisphosphate <=> 3-Deoxy-D-manno-octulosonyl-lipid IV(A). 2,3,2'3'-Tetrakis(3-hydroxytetradecanoyl)-D-glucosaminyl-1,6-beta-D-glucosamine 1,4'-bisphosphate + CMP-3-deoxy-D-manno-octulosonate <=> 3-Deoxy-D-manno-octulosonyl-lipid IV(A) + CMP (R04658, EC 2.4.99.12). Catalysed by 3-deoxy-D-manno-octulosonic-acid transferase: K1718_22825.
8. 3-Deoxy-D-manno-octulosonyl-lipid IV(A) <=> KDO2-lipid IVA. 3-Deoxy-D-manno-octulosonyl-lipid IV(A) + CMP-3-deoxy-D-manno-octulosonate <=> KDO2-lipid IVA + CMP (R05074, EC 2.4.99.13). Catalysed by 3-deoxy-D-manno-octulosonic-acid transferase: K1718_22825.
9. KDO2-lipid IVA <=> Lauroyl-KDO2-lipid IV(A). Dodecanoyl-[acyl-carrier protein] + KDO2-lipid IVA <=> Lauroyl-KDO2-lipid IV(A) + Acyl-carrier protein (R05146, EC 2.3.1.241). Catalysed by Kdo2-lipid IVA lauroyltransferase/acyltransferase: K1718_15340.
10. Lauroyl-KDO2-lipid IV(A) <=> KDO2-lipid A. Reaction R05075. No gene is listed for this step.

Reaction sequence 63 (genes listed for only part of it)
1. Cob(II)yrinate a,c diamide <=> Adenosyl cobyrinate a,c diamide. 2 ATP + 2 Cob(II)yrinate a,c diamide + [Reduced NADPH---hemoprotein reductase] <=> 2 Triphosphate + 2 Adenosyl cobyrinate a,c diamide + [Oxidized NADPH---hemoprotein reductase] (R12184, EC 2.5.1.17). Catalysed by cob(I)alamin adenosyltransferase: K1718_02510; cob(I)alamin adenosyltransferase: cobO (K1718_15990).
2. Adenosyl cobyrinate a,c diamide <=> Adenosyl cobyrinate hexaamide. Adenosyl cobyrinate a,c diamide + 4 L-Glutamine + 4 ATP + 4 H2O <=> Adenosyl cobyrinate hexaamide + 4 L-Glutamate + 4 Orthophosphate + 4 ADP (R05225, EC 6.3.5.10). Catalysed by adenosylcobyric acid synthase: K1718_15975.
3. Adenosyl cobyrinate hexaamide <=> Adenosyl cobinamide. ATP + Adenosyl cobyrinate hexaamide + (R)-1-Aminopropan-2-ol <=> ADP + Orthophosphate + Adenosyl cobinamide (R07302, EC 6.3.1.10). Catalysed by cobalamin biosynthesis protein CobC: cobD (K1718_15965); adenosylcobinamide-phosphate synthase: cbiB (K1718_15970).
4. Adenosyl cobinamide <=> Adenosyl cobinamide phosphate. Adenosyl cobinamide + ATP <=> Adenosyl cobinamide phosphate + ADP (R05221, EC 2.7.1.156). Catalysed by adenosylcobinamide kinase / adenosylcobinamide-phosphate guanylyltransferase: cobU (K1718_16005). Alternatively: Adenosyl cobinamide + GTP <=> Adenosyl cobinamide phosphate + GDP (R06558, EC 2.7.1.156). Catalysed by adenosylcobinamide kinase / adenosylcobinamide-phosphate guanylyltransferase: cobU.
- Alternative to steps 3-4: Adenosyl cobyrinate hexaamide <=> Adenosyl cobinamide phosphate. Adenosyl cobyrinate hexaamide + D-1-Aminopropan-2-ol O-phosphate + ATP <=> Adenosyl cobinamide phosphate + ADP + Orthophosphate (R06529, EC 6.3.1.10). Catalysed by cobalamin biosynthesis protein CobC: cobD; adenosylcobinamide-phosphate synthase: cbiB.
5. Adenosyl cobinamide phosphate <=> Adenosine-GDP-cobinamide. Adenosyl cobinamide phosphate + GTP <=> Adenosine-GDP-cobinamide + Diphosphate (R05222, EC 2.7.7.62). Catalysed by adenosylcobinamide kinase / adenosylcobinamide-phosphate guanylyltransferase: cobU.
6. New starting compound: Dimethylbenzimidazole <=> N1-(5-Phospho-alpha-D-ribosyl)-5,6-dimethylbenzimidazole. Nicotinate D-ribonucleotide + Dimethylbenzimidazole <=> Nicotinate + N1-(5-Phospho-alpha-D-ribosyl)-5,6-dimethylbenzimidazole + H+ (R04148, EC 2.4.2.21). Catalysed by nicotinate-nucleotide--dimethylbenzimidazole phosphoribosyltransferase: cobT (K1718_17240).
7. N1-(5-Phospho-alpha-D-ribosyl)-5,6-dimethylbenzimidazole <=> alpha-Ribazole. Reaction R04594. No gene is listed for this step.
8. Adenosine-GDP-cobinamide + alpha-Ribazole <=> Cobamide coenzyme. Cobamide coenzyme + GMP <=> Adenosine-GDP-cobinamide + alpha-Ribazole (R05223, EC 2.7.8.26). Catalysed by adenosylcobinamide-GDP ribazoletransferase: K1718_17245.

Reaction sequence 64 (genes listed for only part of it)
1. Uroporphyrinogen III <=> Precorrin 2. Reaction R03194 (cysG, cobA), as in step 1 of reaction sequence 57.
2. Precorrin 2 <=> Precorrin 3A. S-Adenosyl-L-methionine + Precorrin 2 <=> S-Adenosyl-L-homocysteine + Precorrin 3A + H+ (R03948, EC 2.1.1.130). Catalysed by precorrin-2/cobalt-factor-2 C20-methyltransferase: cobI.
3. Precorrin 3A <=> Precorrin 3B. Reaction R05217. No gene is listed for this step.
4. Precorrin 3B <=> Precorrin 4. S-Adenosyl-L-methionine + Precorrin 3B <=> S-Adenosyl-L-homocysteine + Precorrin 4 (R05180, EC 2.1.1.131). Catalysed by cobalt-precorrin 5A hydrolase / cobalt-factor III methyltransferase / precorrin-3B C17-methyltransferase: cobJ.
5. Precorrin 4 <=> Precorrin 5. S-Adenosyl-L-methionine + Precorrin 4 <=> S-Adenosyl-L-homocysteine + Precorrin 5 (R05181, EC 2.1.1.133). Catalysed by precorrin-4/cobalt-precorrin-4 C11-methyltransferase: cobM.
6. Precorrin 5 <=> Precorrin 6X. Reaction R05219. No gene is listed for this step.
7. Precorrin 6X <=> Precorrin 6Y. Precorrin 6Y + NADP+ <=> Precorrin 6X + NADPH + H+ (R05150, EC 1.3.1.54). Catalysed by precorrin-6A/cobalt-precorrin-6A reductase: K1718_25015.
8. Precorrin 6Y <=> Precorrin 8X. 2 S-Adenosyl-L-methionine + Precorrin 6Y <=> 2 S-Adenosyl-L-homocysteine + Precorrin 8X + CO2 (R05149, EC 2.1.1.132). Catalysed by precorrin-6B C5,15-methyltransferase / cobalt-precorrin-6B C5,C15-methyltransferase: cbiE.
9. Precorrin 8X <=> Hydrogenobyrinate (R05177, EC 5.4.99.61). Catalysed by precorrin-8X/cobalt-precorrin-8 methylmutase: K1718_24965.
10. Hydrogenobyrinate <=> Hydrogenobyrinate a,c diamide. Hydrogenobyrinate + 2 L-Glutamine + 2 ATP + 2 H2O <=> Hydrogenobyrinate a,c diamide + 2 Orthophosphate + 2 L-Glutamate + 2 ADP (R05224, EC 6.3.5.9). Catalysed by cobyrinic acid a,c-diamide synthase: K1718_25000.
11. Hydrogenobyrinate a,c diamide <=> Cob(II)yrinate a,c diamide. Hydrogenobyrinate a,c diamide + Cobalt ion + ATP + H2O <=> Cob(II)yrinate a,c diamide + Orthophosphate + ADP + H+ (R05227, EC 6.6.1.2). Catalysed by cobaltochelatase CobN: cobN (K1718_15995); cobaltochelatase CobS: cobS (K1718_03420); cobaltochelatase CobT: cobT (K1718_03415).

Reaction sequence 65 (genes listed for only part of it)
1. GTP <=> 2,5-Diamino-6-(5-phospho-D-ribosylamino)pyrimidin-4(3H)-one. GTP + 4 H2O <=> Formate + 2,5-Diamino-6-(5-phospho-D-ribosylamino)pyrimidin-4(3H)-one + 2 Orthophosphate (R00425, EC 3.5.4.25). Catalysed by 3,4-dihydroxy 2-butanone 4-phosphate synthase / GTP cyclohydrolase II: ribB (K1718_22090).
2. 2,5-Diamino-6-(5-phospho-D-ribosylamino)pyrimidin-4(3H)-one <=> 5-Amino-6-(5'-phosphoribosylamino)uracil. 2,5-Diamino-6-(5-phospho-D-ribosylamino)pyrimidin-4(3H)-one + H2O <=> 5-Amino-6-(5'-phosphoribosylamino)uracil + Ammonia (R03459, EC 3.5.4.26). Catalysed by diaminohydroxyphosphoribosylaminopyrimidine deaminase / 5-amino-6-(5-phosphoribosylamino)uracil reductase: ribD (K1718_18755).
3. 5-Amino-6-(5'-phosphoribosylamino)uracil <=> 5-Amino-6-(5'-phospho-D-ribitylamino)uracil. 5-Amino-6-(5'-phospho-D-ribitylamino)uracil + NADP+ <=> 5-Amino-6-(5'-phosphoribosylamino)uracil + NADPH + H+ (R03458, EC 1.1.1.193). Catalysed by diaminohydroxyphosphoribosylaminopyrimidine deaminase / 5-amino-6-(5-phosphoribosylamino)uracil reductase: ribD.
4. 5-Amino-6-(5'-phospho-D-ribitylamino)uracil <=> 5-Amino-6-(1-D-ribitylamino)uracil. Reaction R07280. No gene is listed for this step.
5. New starting compound: D-Ribulose 5-phosphate <=> L-3,4-Dihydroxybutan-2-one 4-phosphate. D-Ribulose 5-phosphate <=> L-3,4-Dihydroxybutan-2-one 4-phosphate + Formate (R07281, EC 4.1.99.12). Catalysed by 3,4-dihydroxy 2-butanone 4-phosphate synthase / GTP cyclohydrolase II: ribB.
6. 5-Amino-6-(1-D-ribitylamino)uracil + L-3,4-Dihydroxybutan-2-one 4-phosphate <=> 6,7-Dimethyl-8-(D-ribityl)lumazine. 5-Amino-6-(1-D-ribitylamino)uracil + L-3,4-Dihydroxybutan-2-one 4-phosphate <=> 6,7-Dimethyl-8-(D-ribityl)lumazine + 2 H2O + Orthophosphate (R04457, EC 2.5.1.78). Catalysed by 6,7-dimethyl-8-ribityllumazine synthase: K1718_07930, ribH (K1718_18745).
7. 6,7-Dimethyl-8-(D-ribityl)lumazine <=> Riboflavin. 2 6,7-Dimethyl-8-(D-ribityl)lumazine <=> Riboflavin + 5-Amino-6-(1-D-ribitylamino)uracil (R00066, EC 2.5.1.9). Catalysed by riboflavin synthase: K1718_18750.
8. Riboflavin <=> FMN. ATP + Riboflavin <=> ADP + FMN (R00549, EC 2.7.1.26). Catalysed by riboflavin kinase / FMN adenylyltransferase: K1718_22940.
9. FMN <=> FAD. ATP + FMN <=> Diphosphate + FAD (R00161, EC 2.7.7.2). Catalysed by riboflavin kinase / FMN adenylyltransferase: K1718_22940.

Reaction sequence 66
1. ADP <=> dADP. dADP + Thioredoxin disulfide + H2O <=> Thioredoxin + ADP (R02017, EC 1.17.4.1). Catalysed by ribonucleoside-diphosphate reductase alpha chain: K1718_14180.
2. dADP <=> dATP. ATP + dADP <=> ADP + dATP (R01137, EC 2.7.4.6). Catalysed by nucleoside-diphosphate kinase: ndk.
3. New starting compound: GDP <=> dGDP. dGDP + Thioredoxin disulfide + H2O <=> GDP + Thioredoxin (R02019, EC 1.17.4.1). Catalysed by ribonucleoside-diphosphate reductase alpha chain: K1718_14180.
4. dGDP <=> dGTP. ATP + dGDP <=> ADP + dGTP (R01857, EC 2.7.4.6). Catalysed by nucleoside-diphosphate kinase: ndk.
5. New starting compound: CDP <=> dCDP. dCDP + Thioredoxin disulfide + H2O <=> Thioredoxin + CDP (R02024, EC 1.17.4.1). Catalysed by ribonucleoside-diphosphate reductase alpha chain: K1718_14180.
6. dCDP <=> dCTP. ATP + dCDP <=> ADP + dCTP (R02326, EC 2.7.4.6). Catalysed by nucleoside-diphosphate kinase: ndk.
7. New starting compound: UDP <=> dUDP. dUDP + Thioredoxin disulfide + H2O <=> Thioredoxin + UDP (R02018, EC 1.17.4.1). Catalysed by ribonucleoside-diphosphate reductase alpha chain: K1718_14180.
8. dUDP <=> dUTP. ATP + dUDP <=> ADP + dUTP (R02331, EC 2.7.4.6). Catalysed by nucleoside-diphosphate kinase: ndk.

Reaction sequence 67 (genes listed for only part of it)
1. D-Glyceraldehyde 3-phosphate + Pyruvate <=> 1-Deoxy-D-xylulose 5-phosphate. Pyruvate + D-Glyceraldehyde 3-phosphate <=> 1-Deoxy-D-xylulose 5-phosphate + CO2 (R05636, EC 2.2.1.7). Catalysed by 1-deoxy-D-xylulose-5-phosphate synthase: dxs (K1718_22045).
2. 1-Deoxy-D-xylulose 5-phosphate <=> 2-C-Methyl-D-erythritol 4-phosphate. 2-C-Methyl-D-erythritol 4-phosphate + NADP+ <=> 1-Deoxy-D-xylulose 5-phosphate + NADPH + H+ (R05688, EC 1.1.1.267). Catalysed by 1-deoxy-D-xylulose-5-phosphate reductoisomerase: dxr (K1718_14540).
3. 2-C-Methyl-D-erythritol 4-phosphate <=> 4-(Cytidine 5'-diphospho)-2-C-methyl-D-erythritol. 2-C-Methyl-D-erythritol 4-phosphate + CTP <=> 4-(Cytidine 5'-diphospho)-2-C-methyl-D-erythritol + Diphosphate (R05633, EC 2.7.7.60). Catalysed by 2-C-methyl-D-erythritol 4-phosphate cytidylyltransferase / 2-C-methyl-D-erythritol 2,4-cyclodiphosphate synthase: K1718_14865.
4. 4-(Cytidine 5'-diphospho)-2-C-methyl-D-erythritol <=> 2-Phospho-4-(cytidine 5'-diphospho)-2-C-methyl-D-erythritol. 4-(Cytidine 5'-diphospho)-2-C-methyl-D-erythritol + ATP <=> 2-Phospho-4-(cytidine 5'-diphospho)-2-C-methyl-D-erythritol + ADP (R05634, EC 2.7.1.148). Catalysed by 4-diphosphocytidyl-2-C-methyl-D-erythritol kinase: K1718_12730.
5. 2-Phospho-4-(cytidine 5'-diphospho)-2-C-methyl-D-erythritol <=> 2-C-Methyl-D-erythritol 2,4-cyclodiphosphate. 2-Phospho-4-(cytidine 5'-diphospho)-2-C-methyl-D-erythritol <=> 2-C-Methyl-D-erythritol 2,4-cyclodiphosphate + CMP (R05637, EC 4.6.1.12). Catalysed by 2-C-methyl-D-erythritol 4-phosphate cytidylyltransferase / 2-C-methyl-D-erythritol 2,4-cyclodiphosphate synthase: K1718_14865.
6. 2-C-Methyl-D-erythritol 2,4-cyclodiphosphate <=> 1-Hydroxy-2-methyl-2-butenyl 4-diphosphate. 2-C-Methyl-D-erythritol 2,4-cyclodiphosphate + 2 Reduced ferredoxin <=> 1-Hydroxy-2-methyl-2-butenyl 4-diphosphate + H2O + 2 Oxidized ferredoxin (R08689, EC 1.17.7.1). Catalysed by (E)-4-hydroxy-3-methylbut-2-enyl-diphosphate synthase: ispG (K1718_03600). Alternatively: 1-Hydroxy-2-methyl-2-butenyl 4-diphosphate + H2O + Oxidized flavodoxin <=> 2-C-Methyl-D-erythritol 2,4-cyclodiphosphate + Reduced flavodoxin (R10859, EC 1.17.7.3). Catalysed by (E)-4-hydroxy-3-methylbut-2-enyl-diphosphate synthase: ispG.
7. 1-Hydroxy-2-methyl-2-butenyl 4-diphosphate <=> Isopentenyl diphosphate. 1-Hydroxy-2-methyl-2-butenyl 4-diphosphate + 2 Reduced ferredoxin + 2 H+ <=> Isopentenyl diphosphate + 2 Oxidized ferredoxin + H2O (R05884, EC 1.17.7.4). Catalysed by 4-hydroxy-3-methylbut-2-en-1-yl diphosphate reductase: ispH (K1718_22690).
8. Isopentenyl diphosphate <=> Dimethylallyl diphosphate. Reaction R01123. No gene is listed for this step.

Reaction sequence 68 (genes listed for only part of it)
1. Malonyl-[acyl-carrier protein] <=> Malonyl-[acp] methyl ester. Reaction R09543. No gene is listed for this step.
2. Malonyl-[acp] methyl ester <=> 3-Ketoglutaryl-[acp] methyl ester. Malonyl-[acp] methyl ester + Malonyl-[acyl-carrier protein] <=> 3-Ketoglutaryl-[acp] methyl ester + CO2 + Acyl-carrier protein (R10115, EC 2.3.1.179, 2.3.1.41). Catalysed by 3-oxoacyl-[acyl-carrier-protein] synthase I: fabB; 3-oxoacyl-[acyl-carrier-protein] synthase II: fabF.
3. 3-Ketoglutaryl-[acp] methyl ester <=> 3-Hydroxyglutaryl-[acp] methyl ester. 3-Ketoglutaryl-[acp] methyl ester + NADPH + H+ <=> 3-Hydroxyglutaryl-[acp] methyl ester + NADP+ (R10116, EC 1.1.1.100). Catalysed by 3-oxoacyl-[acyl-carrier protein] reductase: K1718_10850, fabG, K1718_19260, K1718_25470.
4. 3-Hydroxyglutaryl-[acp] methyl ester <=> Enoylglutaryl-[acp] methyl ester. 3-Hydroxyglutaryl-[acp] methyl ester <=> Enoylglutaryl-[acp] methyl ester + H2O (R10117, EC 4.2.1.59). Catalysed by 3-hydroxyacyl-[acyl-carrier-protein] dehydratase: fabZ.
5. Enoylglutaryl-[acp] methyl ester <=> Glutaryl-[acp] methyl ester. Enoylglutaryl-[acp] methyl ester + NADPH + H+ <=> Glutaryl-[acp] methyl ester + NADP+ (R10118, EC 1.3.1.10). Catalysed by enoyl-[acyl-carrier protein] reductase I: fabI.
6. Glutaryl-[acp] methyl ester <=> 3-Ketopimeloyl-[acp] methyl ester. Glutaryl-[acp] methyl ester + Malonyl-[acyl-carrier protein] <=> 3-Ketopimeloyl-[acp] methyl ester + CO2 + Acyl-carrier protein (R10119, EC 2.3.1.179, 2.3.1.41). Catalysed by 3-oxoacyl-[acyl-carrier-protein] synthase I: fabB; 3-oxoacyl-[acyl-carrier-protein] synthase II: fabF.
7. 3-Ketopimeloyl-[acp] methyl ester <=> 3-Hydroxypimeloyl-[acp] methyl ester. 3-Ketopimeloyl-[acp] methyl ester + NADPH + H+ <=> 3-Hydroxypimeloyl-[acp] methyl ester + NADP+ (R10120, EC 1.1.1.100). Catalysed by 3-oxoacyl-[acyl-carrier protein] reductase: K1718_10850, fabG, K1718_19260, K1718_25470.
8. 3-Hydroxypimeloyl-[acp] methyl ester <=> Enoylpimeloyl-[acp] methyl ester. 3-Hydroxypimeloyl-[acp] methyl ester <=> Enoylpimeloyl-[acp] methyl ester + H2O (R10121, EC 4.2.1.59). Catalysed by 3-hydroxyacyl-[acyl-carrier-protein] dehydratase: fabZ.
9. Enoylpimeloyl-[acp] methyl ester <=> Pimeloyl-[acyl-carrier protein] methyl ester. Enoylpimeloyl-[acp] methyl ester + NADPH + H+ <=> Pimeloyl-[acyl-carrier protein] methyl ester + NADP+ (R10122, EC 1.3.1.10). Catalysed by enoyl-[acyl-carrier protein] reductase I: fabI.
10. Pimeloyl-[acyl-carrier protein] methyl ester <=> Pimeloyl-[acyl-carrier protein]. Reaction R09725. No gene is listed for this step.

Reaction sequence 69 (genes listed for only part of it)
1. Phenylacetic acid <=> Phenylacetyl-CoA. ATP + Phenylacetic acid + CoA <=> AMP + Diphosphate + Phenylacetyl-CoA (R02539, EC 6.2.1.30). Catalysed by phenylacetate-CoA ligase: paaF (K1718_15610).
2. Phenylacetyl-CoA <=> 2-(1,2-Epoxy-1,2-dihydrophenyl)acetyl-CoA. Phenylacetyl-CoA + Oxygen + NADPH + H+ <=> 2-(1,2-Epoxy-1,2-dihydrophenyl)acetyl-CoA + H2O + NADP+ (R09838, EC 1.14.13.149). Catalysed by ring-1,2-phenylacetyl-CoA epoxidase subunit PaaA: paaA (K1718_15645); ring-1,2-phenylacetyl-CoA epoxidase subunit PaaB: paaB (K1718_15635); ring-1,2-phenylacetyl-CoA epoxidase subunit PaaC: paaC (K1718_15630); ring-1,2-phenylacetyl-CoA epoxidase subunit PaaD: paaJ (K1718_15625); ring-1,2-phenylacetyl-CoA epoxidase subunit PaaE: paaK (K1718_15620).
3. 2-(1,2-Epoxy-1,2-dihydrophenyl)acetyl-CoA <=> 2-Oxepin-2(3H)-ylideneacetyl-CoA (R09837, EC 5.3.3.18). Catalysed by 2-(1,2-epoxy-1,2-dihydrophenyl)acetyl-CoA isomerase: paaG (K1718_15600).
4. 2-Oxepin-2(3H)-ylideneacetyl-CoA <=> 3-Oxo-5,6-dehydrosuberyl-CoA semialdehyde. 2-Oxepin-2(3H)-ylideneacetyl-CoA + H2O <=> 3-Oxo-5,6-dehydrosuberyl-CoA semialdehyde (R09836, EC 3.3.2.12). Catalysed by oxepin-CoA hydrolase / 3-oxo-5,6-dehydrosuberyl-CoA semialdehyde dehydrogenase: paaZ (K1718_15615).
5. 3-Oxo-5,6-dehydrosuberyl-CoA semialdehyde <=> 3-Oxo-5,6-dehydrosuberyl-CoA. 3-Oxo-5,6-dehydrosuberyl-CoA semialdehyde + NADP+ + H2O <=> 3-Oxo-5,6-dehydrosuberyl-CoA + NADPH + H+ (R09820, EC 1.2.1.91). Catalysed by oxepin-CoA hydrolase / 3-oxo-5,6-dehydrosuberyl-CoA semialdehyde dehydrogenase: paaZ.
6. 3-Oxo-5,6-dehydrosuberyl-CoA <=> 5-Carboxy-2-pentenoyl-CoA. 3-Oxo-5,6-dehydrosuberyl-CoA + CoA <=> 5-Carboxy-2-pentenoyl-CoA + Acetyl-CoA (R09839, EC 2.3.1.223). Catalysed by 2-(1,2-epoxy-1,2-dihydrophenyl)acetyl-CoA isomerase: paaG.
7. 5-Carboxy-2-pentenoyl-CoA <=> (3S)-3-Hydroxyadipyl-CoA. 5-Carboxy-2-pentenoyl-CoA + H2O <=> (3S)-3-Hydroxyadipyl-CoA (R06942, EC 4.2.1.17). Catalysed by enoyl-CoA hydratase: K1718_27115; 3-hydroxyacyl-CoA dehydrogenase / enoyl-CoA hydratase / 3-hydroxybutyryl-CoA epimerase: K1718_21565.
8. (3S)-3-Hydroxyadipyl-CoA <=> 3-Oxoadipyl-CoA. (3S)-3-Hydroxyadipyl-CoA + NAD+ <=> 3-Oxoadipyl-CoA + NADH + H+ (R06941, EC 1.1.1.157, 1.1.1.35). Catalysed by 3-hydroxybutyryl-CoA dehydrogenase: K1718_02550, K1718_07985, K1718_09410; 3-hydroxyacyl-CoA dehydrogenase / enoyl-CoA hydratase / 3-hydroxybutyryl-CoA epimerase: K1718_21565.
9. 3-Oxoadipyl-CoA <=> Succinyl-CoA. Reaction R00829. No gene is listed for this step.

Reaction sequence 70 (genes listed for only part of it)
1. Glycine <=> L-Serine. Reaction R00945 (K1718_18765, K1718_21355), as in step 1 of reaction sequence 27.
2. L-Serine <=> Hydroxypyruvate. L-Serine + Glyoxylate <=> Hydroxypyruvate + Glycine (R00588, EC 2.6.1.45). Catalysed by alanine-glyoxylate transaminase / serine-glyoxylate transaminase / serine-pyruvate transaminase: K1718_00895.
3. Hydroxypyruvate <=> D-Glycerate. D-Glycerate + NAD+ <=> Hydroxypyruvate + NADH + H+ (R01388, EC 1.1.1.26). Catalysed by glyoxylate reductase: K1718_01985.
4. D-Glycerate <=> 2-Phospho-D-glycerate. D-Glycerate + ATP <=> 2-Phospho-D-glycerate + ADP (R08572, EC 2.7.1.165). Catalysed by glycerate 2-kinase: K1718_04160; glycerate 2-kinase: K1718_27320.
5. 2-Phospho-D-glycerate <=> Phosphoenolpyruvate. Reaction R00658 (eno), as in step 2 of reaction sequence 8.
6. Phosphoenolpyruvate <=> Oxaloacetate. Reaction R00345. No gene is listed for this step.
7. Oxaloacetate <=> (S)-Malate. Reaction R00342 (mdh), as in step 10 of reaction sequence 2.
8. (S)-Malate <=> L-Malyl-CoA. Reaction R01256. No gene is listed for this step.
9. L-Malyl-CoA <=> Glyoxylate. Reaction R00473 (K1718_15345), as in step 10 of reaction sequence 55.
10. Glyoxylate <=> Glycine. Reaction R00588 (K1718_00895), as in step 2 of reaction sequence 70.

Reaction sequence 71 (genes listed for only part of it)
1. Chorismate <=> 4-Hydroxybenzoate. Reaction R01302. No gene is listed for this step.
2. 4-Hydroxybenzoate + all-trans-Polyprenyl diphosphate <=> 4-Hydroxy-3-polyprenylbenzoate. all-trans-Polyprenyl diphosphate + 4-Hydroxybenzoate <=> 4-Hydroxy-3-polyprenylbenzoate + Diphosphate (R05000, EC 2.5.1.39). Catalysed by 4-hydroxybenzoate polyprenyltransferase: ubiA (K1718_22855).
3. 4-Hydroxy-3-polyprenylbenzoate <=> 2-Polyprenylphenol. 2-Polyprenylphenol + CO2 <=> 4-Hydroxy-3-polyprenylbenzoate (R04985, EC 4.1.1.98). Catalysed by 4-hydroxy-3-polyprenylbenzoate decarboxylase: K1718_25655.
4. 2-Polyprenylphenol <=> 2-Polyprenyl-6-hydroxyphenol. 2-Polyprenylphenol + Prephenate + Acceptor <=> 2-Polyprenyl-6-hydroxyphenol + Phenylpyruvate + CO2 + Reduced acceptor (R13439, EC 1.97.1.15). Catalysed by 2-(all-trans-polyprenyl)phenol 6-hydroxylase (prephenate) UbiU: K1718_25665; 2-(all-trans-polyprenyl)phenol 6-hydroxylase (prephenate) UbiV: K1718_25670.
5. 2-Polyprenyl-6-hydroxyphenol <=> 2-Polyprenyl-6-methoxyphenol. 2-Polyprenyl-6-hydroxyphenol + S-Adenosyl-L-methionine <=> 2-Polyprenyl-6-methoxyphenol + S-Adenosyl-L-homocysteine (R08769, EC 2.1.1.222). Catalysed by 2-polyprenyl-6-hydroxyphenyl methylase / 3-demethylubiquinone-9 3-methyltransferase: ubiG (K1718_04285).
6. 2-Polyprenyl-6-methoxyphenol <=> 2-Methoxy-6-all-trans-polyprenyl-1,4-benzoquinol. 2-Polyprenyl-6-methoxyphenol + Prephenate + Acceptor <=> 2-Methoxy-6-all-trans-polyprenyl-1,4-benzoquinol + Phenylpyruvate + CO2 + Reduced acceptor (R13440, EC 1.97.1.15). Catalysed by 2-(all-trans-polyprenyl)phenol 6-hydroxylase (prephenate) UbiU: K1718_25665; 2-(all-trans-polyprenyl)phenol 6-hydroxylase (prephenate) UbiV: K1718_25670.
7. 2-Methoxy-6-all-trans-polyprenyl-1,4-benzoquinol <=> 5-Methoxy-2-methyl-3-(all-trans-polyprenyl)benzene-1,4-diol. S-Adenosyl-L-methionine + 2-Methoxy-6-all-trans-polyprenyl-1,4-benzoquinol <=> S-Adenosyl-L-homocysteine + 5-Methoxy-2-methyl-3-(all-trans-polyprenyl)benzene-1,4-diol (R09737, EC 2.1.1.201). Catalysed by demethylmenaquinone methyltransferase / 2-methoxy-6-polyprenyl-1,4-benzoquinol methylase: ubiE (K1718_27105).

The pathway described above: Metabolic pathways - Roseibium porphyridii
KEGG pathway rpop01100
